L-tryptophan biosynthesis in an organism or community that the file does not name
Subsystem of filtered-Reactions.tbl (DriesClose/Validation-PaRMMoSaHN), a genome-scale metabolic model of an organism or community that the file does not name. It holds 5 reactions and 7 genes.

1. chorismate pyruvate-lyase (amino-accepting; anthranilate-forming), EC 4.1.3.27
   NH3 + Chorismate → Pyruvate + H+ + H2O + Anthranilate  (cytosol)
   Genes: (OCPOBL_04585 or OCPOBL_06115) and OCPOBL_04590
   KEGG R00985; MetaNetX MNXR95844

2. N-(5-Phospho-D-ribosyl)anthranilate:pyrophosphate phosphoribosyl-transferase, EC 2.4.2.18
   PRPP + Anthranilate → H+ + PPi + N-5-phosphoribosyl-anthranilate  (cytosol)
   Genes: OCPOBL_06120
   KEGG R01073; MetaNetX MNXR95842

3. Chorismate pyruvate-lyase (amino-accepting), EC 4.1.3.27
   L-Glutamine + Chorismate → Pyruvate + H+ + L-Glutamate + Anthranilate  (cytosol)
   Genes: (OCPOBL_04585 or OCPOBL_06115) and OCPOBL_04590
   KEGG R00986; MetaNetX MNXR95843

4. (1S,2R)-1-C-(indol-3-yl)glycerol 3-phosphate D-glyceraldehyde-3-phosphate-lyase, EC 4.2.1.20
   Indoleglycerol phosphate ⇌ indol + Glyceraldehyde3-phosphate  (cytosol)
   Genes: (OCPOBL_04165 or OCPOBL_06135) and OCPOBL_06140
   KEGG R02340; MetaNetX MNXR99889

5. L-serine hydro-lyase (adding indole; L-tryptophan-forming), EC 4.2.1.20
   L-Serine + indol → H2O + L-Tryptophan  (cytosol)
   Genes: (OCPOBL_04165 or OCPOBL_06135) and OCPOBL_06140
   KEGG R00674; MetaNetX MNXR104946

Genes: OCPOBL_04165, OCPOBL_06135, OCPOBL_06140, OCPOBL_04585, OCPOBL_06115, OCPOBL_04590, OCPOBL_06120